Ruminococcus_gnavus (ChildrenGutMicrobialGEMs): Terpenoid backbone biosynthesis
Organism: Mediterraneibacter gnavus
12 reactions.

1. isopentenyl-diphosphate:NAD(P)+ oxidoreductase, EC 1.17.1.2
   H+ + NADPH + 1-Hydroxy-2-methyl-2-butenyl 4-diphosphate => H2O + NADP + Isopentenyldiphosphate  (cyrosol)

2. Isopentenyl-diphosphate delta3-delta2-isomerase, EC 5.3.3.2
   Isopentenyldiphosphate <=> DMAPP  (cyrosol)

3. Dimethylallyl-diphosphate:isopentenyl-diphosphate, EC 2.5.1.1
   Isopentenyldiphosphate + DMAPP => PPi + Geranyldiphosphate  (cyrosol)

4. Geranyl-diphosphate:isopentenyl-diphosphate geranyltrans-transferase, EC 2.5.1.1
   Isopentenyldiphosphate + Geranyldiphosphate => PPi + Farnesyldiphosphate  (cyrosol)

5. decaprenyl synthase, EC 2.5.1.91
   7 Isopentenyldiphosphate + Farnesyldiphosphate => 7 PPi + all trans Decaprenyl diphosphate  (cyrosol)
   Genes: unknown gene

6. dimethyallyl diphosphate:NADP+ oxidoreductase, EC 1.17.1.2
   H+ + NADPH + 1-Hydroxy-2-methyl-2-butenyl 4-diphosphate => H2O + NADP + DMAPP  (cyrosol)

7. 1-Deoxy-D-xylulose-5-phosphate isomeroreductase, EC 1.1.1.267
   NADP + 2-C-methyl-D-erythritol4-phosphate <=> H+ + NADPH + 1-deoxy-D-xylulose5-phosphate  (cyrosol)

8. 1-hydroxy-2-methyl-2-(E)-butenyl 4-diphosphate reductase (ipdp), EC 1.17.1.2
   H+ + NADH + 1-Hydroxy-2-methyl-2-butenyl 4-diphosphate => H2O + NAD + Isopentenyldiphosphate  (cyrosol)

9. 1-hydroxy-2-methyl-2-(E)-butenyl 4-diphosphate reductase (dmpp), EC 1.17.1.2
   H+ + NADH + 1-Hydroxy-2-methyl-2-butenyl 4-diphosphate => H2O + NAD + DMAPP  (cyrosol)

10. CTP: 2-C-Methyl-D-erythritol 4-phosphate cytidylyltransferase, EC 2.7.7.60
   CTP + 2-C-methyl-D-erythritol4-phosphate <=> PPi + 4--cytidine5-diphospho-2-C-methyl-D-erythritol  (cyrosol)

11. ATP: 4-(Cytidine 5'-diphospho)-2-C-methyl-D-erythritol, EC 2.7.1.148
   ATP + 4--cytidine5-diphospho-2-C-methyl-D-erythritol <=> ADP + 2-phospho-4--cytidine5-diphospho-2-C-methyl-D-erythritol  (cyrosol)

12. 2-Phospho-4-(cytidine 5'-diphospho)-2-C-methyl-D-erythritol, EC 4.6.1.12
   2-phospho-4--cytidine5-diphospho-2-C-methyl-D-erythritol <=> 2-C-methyl-D-erythritol2-4-cyclodiphosphate + CMP  (cyrosol)